One subsystem of AGORA2 Helicobacter pylori NQ315, a genome-scale metabolic model of Helicobacter pylori NQ315, version 2.01: 15 reactions and 15 genes.
Reactions are grouped by the subsystem they have in other AGORA2 strains.

- Citrate <-> cis-Aconitate + H2O in the cytoplasm. aconitase (half-reaction A, Citrate hydro-lyase) (EC 4.2.1.3), encoded by HPNQ315_RS07625.
- cis-Aconitate + H2O <-> Isocitrate in the cytoplasm. aconitase (half-reaction B, Isocitrate hydro-lyase) (EC 4.2.1.3), encoded by HPNQ315_RS07625.
- Isocitrate + NADP+ -> 2-Oxoglutarate + CO2 + NADPH in the cytoplasm. Isocitrate Dehydrogenase (NADP) (EC 1.1.1.42), encoded by 981212.3.506_7.peg.
- CO2 + Reduced ferredoxin + Succinyl-CoA <-> 2-Oxoglutarate + CoA + Oxidized ferredoxin + H+ in the cytoplasm. 2-oxoglutarate synthase (rev) (EC 1.2.7.3), encoded by 981212.3.1302_14.peg or 981212.3.1303_15.peg.
- Citrate + CoA + H+ <-> Acetyl-CoA + H2O + Oxaloacetate in the cytoplasm. Oxaloacetate synthase, reversible (EC 2.3.3.1, 2.3.3.3, 4.1.3.7), encoded by 981212.3.507.peg.
- FAD + L-malate <-> FADH2 + Oxaloacetate in the cytoplasm. (S)-Malate:FAD oxidoreductase (EC 1.1.5.4), encoded by HPNQ315_RS02355 or WP_000061451.1.
- ITP(3-) + Oxaloacetate -> CO2 + IDP(3-) + Phosphoenolpyruvate in the cytoplasm. ITP oxaloacetate carboxy lyase adding ITP phosphoenolpyruvate forming, irreversible, encoded by HPNQ315_RS01250.
- FADH2 + Ubiquinone-8 <-> FAD + Ubiquinol-8 in the cytoplasm. succinate dehyrdogenase (EC 1.3.99.1), encoded by HPNQ315_RS03315 and HPNQ315_RS03320.
- Fumarate + Menaquinol 8 -> Menaquinone 8 + Succinate in the cytoplasm. fumarate reductase (EC 1.3.99.1), encoded by 981212.3.628_22.peg or 981212.3.629_25.peg.
- L-malate + Menaquinone 8 -> Menaquinol 8 + Oxaloacetate in the cytoplasm. Malate dehydrogenase (menaquinone 8 as acceptor) (EC 1.1.5.4), encoded by 981212.3.438_40.peg.
- FAD + Succinate <-> FADH2 + Fumarate in the cytoplasm. succinate dehydrogenase (EC 1.3.5.2), encoded by (HPNQ315_RS03315 and HPNQ315_RS03320 and unknown gene) or WP_000705974.1.
- 2-Demethylmenaquinol 8 + Fumarate -> 2-Demethylmenaquinone 8 + Succinate in the cytoplasm. fumarate reductase (EC 1.3.99.1), encoded by 981212.3.628_22.peg or 981212.3.629_25.peg.
- Fumarate + Ubiquinol-8 -> Ubiquinone-8 + Succinate in the cytoplasm. fumarate reductase (EC 1.3.99.1), no gene assigned.
- Fumarate + H2O <-> L-malate in the cytoplasm. Fumarase (EC 4.2.1.2), encoded by 981212.3.1034_36.peg.
- L-malate + Ubiquinone-8 -> Oxaloacetate + Ubiquinol-8 in the cytoplasm. Malate dehydrogenase (ubiquinone 8 as acceptor) (EC 1.1.5.4), encoded by 981212.3.438_40.peg.

Subsystem: Citric acid cycle